halo_keggmodel_30 (Halo-GEM): Metabolism of xenobiotics by cytochrome P450
Organism: an organism that the file does not name
10 reactions and 7 genes.

1. Chloral:NAD(P)+ oxidoreductase (R07104), EC 1.2.1.5
   NAD+ + Chloral hydrate => NADH + H+ + Trichloroacetate  (system)
   Genes: g1006
   Note: Included by getKEGGModelFromOrganism (using HMMs)

2. trichloroethanol:NAD+ oxidoreductase (R07105), EC 1.1.1.1
   NADH + H+ + Chloral hydrate => H2O + NAD+ + Trichloroethanol  (system)
   Genes: g0971 or g1067 or g0803 or g0176 or g0814 or g0863
   Note: Included by getKEGGModelFromOrganism (using HMMs)

3. rxn04816 (R07009)
   (1R,2S)-Naphthalene 1,2-oxide => 1-Naphthol  (system)
   Note: Included by getKEGGModelFromOrganism (using HMMs). Spontaneous reaction

4. rxn04817 (R07010)
   (1S,2R)-Naphthalene 1,2-oxide => 1-Naphthol  (system)
   Note: Included by getKEGGModelFromOrganism (using HMMs). Spontaneous reaction

5. rxn04818 (R07011)
   (1R,2S)-Naphthalene 1,2-oxide => 2-Naphthol  (system)
   Note: Included by getKEGGModelFromOrganism (using HMMs). Spontaneous reaction

6. rxn04819 (R07012)
   (1S,2R)-Naphthalene 1,2-oxide => 2-Naphthol  (system)
   Note: Included by getKEGGModelFromOrganism (using HMMs). Spontaneous reaction

7. R09431
   4-[(Hydroxymethyl)nitrosoamino]-1-(3-pyridinyl)-1-butanone => Formaldehyde + 4-(Nitrosoamino)-1-(3-pyridinyl)-1-butanone  (system)
   Note: Included by getKEGGModelFromOrganism (using HMMs). Spontaneous reaction

8. R09432
   alpha-[3-[(Hydroxymethyl)nitrosoamino]propyl]-3-pyridinemethanol => Formaldehyde + alpha-[3-(Nitrosoamino)propyl]-3-pyridinemethanol  (system)
   Note: Included by getKEGGModelFromOrganism (using HMMs). Spontaneous reaction

9. R09433
   4-Hydroxy-4-(methylnitrosoamino)-1-(3-pyridinyl)-1-butanone => 4-Oxo-1-(3-pyridyl)-1-butanone + N-Nitrosomethanamine  (system)
   Note: Included by getKEGGModelFromOrganism (using HMMs). Spontaneous reaction

10. R09434
   1-(Methylnitrosoamino)-4-(3-pyridinyl)-1,4-butanediol => N-Nitrosomethanamine + 5-(3-Pyridyl)-2-hydroxytetrahydrofuran  (system)
   Note: Included by getKEGGModelFromOrganism (using HMMs). Spontaneous reaction

Genes: g1006, g0971, g1067, g0803, g0176, g0814, g0863